SRR9220159.asm1 (Gibbons-Lab/2021_microbiome_course_data): Oxidoreduction of electron transfer metabolites
Organism: an organism or community that the file does not name
3 reactions and 5 genes.
The model file names no subsystems; reactions are grouped by the subsystem or pathway that their identifiers have in BiGG, VMH, KEGG or MetaCyc, so a group may be only a fragment of its pathway.

1. FORMATE-DEHYDROGENASE-NADP+-RXN (FDH6r)
   Formate + NADP+ → CO2 + NADPH  (cytosol)
   Genes: k141_136_22 or k141_21_24

2. NADH dehydrogenase (ubiquinone-8 & 3.5 protons) (NADH6), EC 1.6.5.3
   4.5 H+ [cytosol] + NADH [cytosol] + Ubiquinone-8 [cytosol] → 3.5 H+ [extracellular space] + NAD+ [cytosol] + Ubiquinol-8 [cytosol]
   Genes: k141_201_74
   MetaNetX MNXR101873

3. Succinyl-coA reductase (NADPH) (SSCOARy), EC 1.2.1.76
   H+ + NADPH + Succinyl-CoA ⇌ CoA + NADP+ + Succinic semialdehyde  (cytosol)
   Genes: k141_211_5 or k141_231_11
   Rhea 26450, 26451; KEGG R09280; MetaNetX MNXR104542